One subsystem of output_orthofinder_from_UTI89 (PaulineGHG/aucomana), a genome-scale metabolic model of an organism or community that the file does not name: 3 reactions and 4 genes.

- chorismate <-> isochorismate in the cytosol. menaquinone-specific isochorismate synthase, encoded by SF2344.
- 2-succinylbenzoate + CoA + ATP -> 4-(2'-carboxyphenyl)-4-oxobutyryl-CoA + AMP + diphosphate in the cytosol. O-succinylbenzoate-CoA synthase, encoded by (SF2339) or (SF2340).
- H+ + 4-(2'-carboxyphenyl)-4-oxobutyryl-CoA -> 1,4-dihydroxy-2-naphthoyl-CoA + H2O in the cytosol. dihydroxynaphtoic acid synthetase, encoded by SF2341.

Genes: SF2344, SF2341, SF2339, SF2340

Subsystem: 2-carboxy-1,4-naphthoquinol biosynthesis